Path2Models BMID000000142082: Ubiquinone and other terpenoid-quinone biosynthesis
Organism: Nocardia brasiliensis ATCC 700358
17 reactions and 21 genes.
The model assigns no subsystems; reactions are grouped by the KEGG pathway of their KEGG reaction, so a group may be only a fragment of its pathway. Arrows are two-way because the pipeline did not curate directions.

1. 4-(2-carboxyphenyl)-4-oxobutanoyl-CoA dehydratase (cyclizing), EC 4.1.3.36
   H2O + 1,4-dihydroxy-2-naphthoyl-CoA(4-) <=> H(+) + 4-(2'-carboxyphenyl)-4-oxobutyryl-CoA  (intracellular)
   Genes: O3I_038655

2. O-Succinylbenzoate:CoA ligase (AMP-forming), EC 6.2.1.26
   diphosphate(3-) + AMP + 4-(2'-carboxyphenyl)-4-oxobutyryl-CoA <=> CoA + 2-succinatobenzoate + ATP  (intracellular)
   Genes: O3I_038665

3. (1R,6R)-6-hydroxy-2-succinylcyclohexa-2,4-diene-1-carboxylate hydrolyase (2-succinylbenzoate-forming), EC 4.2.1.113
   2-succinatobenzoate + H2O <=> (1R,6R)-2-(3-carboxylatopropanoyl)-6-hydroxycyclohexa-2,4-diene-1-carboxylate  (intracellular)
   Genes: O3I_041225

4. 2-polyprenylphenol,NADPH:oxygen oxidoreductase (6-hydroxylating)
   H2O + NADP(+) + 2-Polyprenyl-6-hydroxyphenol <=> H(+) + dioxygen + 2-Polyprenylphenol + NADPH  (intracellular)
   Genes: O3I_016980 or O3I_023165

5. R04987, EC 1.14.13.-
   3-(all-trans-octaprenyl)benzene-1,2-diol + H2O + NADP(+) <=> H(+) + 2-octaprenylphenol + dioxygen + NADPH  (intracellular)
   Genes: O3I_016980 or O3I_023165

6. 4-Hydroxyphenylpyruvate:oxygen oxidoreductase (hydroxylating,decarboxylating), EC 1.13.11.27
   CO(2) + homogentisate <=> 3-(4-hydroxyphenyl)pyruvate + dioxygen  (intracellular)
   Genes: O3I_038240

7. L-tyrosine:2-oxoglutarate aminotransferase, EC 2.6.1.1, 2.6.1.5, 2.6.1.57, 2.6.1.9
   2-oxoglutarate + L-tyrosine zwitterion <=> 3-(4-hydroxyphenyl)pyruvate + L-glutamate  (intracellular)
   Genes: O3I_034065 or O3I_000975 or O3I_011000 or O3I_012320 or O3I_017180 or O3I_023635 or O3I_041050

8. chorismate hydroxymutase, EC 5.4.4.2, 5.4.99.6
   chorismate(2-) <=> isochorismate(2-)  (intracellular)
   Genes: O3I_040695 or O3I_003490

9. 2-succinyl-5-enolpyruvyl-6-hydroxy-3-cyclohexene-1-carboxylate synthase, EC 2.2.1.9
   H(+) + 2-oxoglutarate + isochorismate(2-) <=> CO(2) + 2-succinyl-5-enolpyruvyl-6-hydroxy-3-cyclohexene-1-carboxylate  (intracellular)
   Genes: O3I_038635

10. all-trans-polyprenyl diphosphate:1,4-dihydroxy-2-naphthoate polyprenyltransferase, EC 2.5.1.74
   1,4-dihydroxy-2-naphthoate + all-trans-Octaprenyl diphosphate <=> diphosphate(3-) + CO(2) + 2-Demethylmenaquinone  (intracellular)
   Genes: O3I_007375 or O3I_038690

11. S-adenosyl-L-methione:demethylmenaquinone methyltransferase, EC 2.1.1.163
   H(+) + S-adenosyl-L-homocysteine + Menaquinone <=> S-adenosyl-L-methionine + 2-Demethylmenaquinone  (intracellular)
   Genes: O3I_038595

12. R06859, EC 2.1.1.163
   H(+) + Phylloquinone + S-adenosyl-L-homocysteine <=> S-adenosyl-L-methionine + demethylphylloquinone  (intracellular)
   Genes: O3I_038595

13. R06858, EC 2.5.1.-
   1,4-dihydroxy-2-naphthoate + Phytyl diphosphate <=> diphosphate(3-) + CO(2) + demethylphylloquinone  (intracellular)
   Genes: O3I_007375 or O3I_038690

14. R08774, EC 2.1.1.201
   S-adenosyl-L-homocysteine + 2-Polyprenyl-3-methyl-6-methoxy-1,4-benzoquinone <=> S-adenosyl-L-methionine + 2-Polyprenyl-6-methoxy-1,4-benzoquinone  (intracellular)
   Genes: O3I_038595

15. methyltransferase, EC 2.1.1.163, 2.1.1.201
   H(+) + S-adenosyl-L-homocysteine + 2-Octaprenyl-3-methyl-6-methoxy-1,4-benzoquinone <=> S-adenosyl-L-methionine + 6-methoxy-2-octaprenyl-1,4-benzoquinone  (intracellular)
   Genes: O3I_038595

16. NADH:menaquinone oxidoreductase, EC 1.6.5.2
   H(+) + NADH(2-) + Menaquinone <=> NAD(+) + Menaquinol  (intracellular)
   Genes: O3I_010235 or O3I_019540

17. NADH:phylloquinone oxidoreductase, EC 1.6.5.2
   H(+) + NADH(2-) + Phylloquinone <=> phyllohydroquinone + NAD(+)  (intracellular)
   Genes: O3I_010235 or O3I_019540

Genes: O3I_038655, O3I_038665, O3I_041225, O3I_038635, O3I_016980, O3I_023165, O3I_040695, O3I_003490, O3I_038240, O3I_038595, O3I_007375, O3I_038690, O3I_010235, O3I_019540, O3I_034065, O3I_000975, O3I_011000, O3I_012320, O3I_017180, O3I_023635, O3I_041050